Cardiolipin Biosynthesis CL(a-13:0/a-13:0/a-17:0/20:0) (SMP0350027)

Organism: Homo sapiens
Category: Metabolite Pathway / Metabolic

Reactions among these elements:
1. Dihydroxyacetone phosphate + NADH => Glycerol 3-phosphate + NAD; catalysed by Glycerol-3-phosphate dehydrogenase [NAD(+)], cytoplasmic (GPD1)
2. Anteisotridecanoyl-CoA + Glycerol 3-phosphate => Coenzyme A + LysoPA(a-13:0/0:0); catalysed by Glycerol-3-phosphate acyltransferase (GPAM)
3. LysoPA(a-13:0/0:0) + Anteisotridecanoyl-CoA => PA(a-13:0/a-13:0) + Coenzyme A; catalysed by 1-Acyl-sn-glycerol-3-phosphate acyltransferase epsilon (AGPAT5)
4. Cytidine triphosphate + PA(a-13:0/a-13:0) => Pyrophosphate + CDP-DG(a-13:0/a-13:0); catalysed by Phosphatidate cytidylyltransferase 2 (CDS2)
5. CDP-DG(a-13:0/a-13:0) + Glycerol 3-phosphate => PGP(a-13:0/a-13:0) + Cytidine monophosphate; catalysed by CDP-diacylglycerol--glycerol-3-phosphate 3-phosphatidyltransferase, mitochondrial (PGS1)

Proteins:
Glycerol-3-phosphate dehydrogenase [NAD(+)], cytoplasmic (GPD1, P21695); 1-Acyl-sn-glycerol-3-phosphate acyltransferase epsilon (AGPAT5, Q9NUQ2); Phosphatidate cytidylyltransferase 2 (CDS2, O95674); CDP-diacylglycerol--glycerol-3-phosphate 3-phosphatidyltransferase, mitochondrial (PGS1, Q32NB8); Phosphatidylglycerophosphatase and protein-tyrosine phosphatase 1 (PTPMT1, Q8WUK0); Cardiolipin synthase (CRLS1, Q9UJA2); Glycerol-3-phosphate acyltransferase

Genes in the diagram:
GPAM

Metabolites:
Anteisotridecanoyl-CoA; CDP-DG(a-13:0/a-13:0); Coenzyme A; Cytidine monophosphate; Cytidine triphosphate; Dihydroxyacetone phosphate; Glycerol 3-phosphate; Hydrogen Ion; LysoPA(a-13:0/0:0); NAD; NADH; PA(a-13:0/a-13:0); PG(16:0/16:0); PGP(a-13:0/a-13:0); Phosphate; Pyrophosphate; Water

Summary:
Cardiolipin (CL) is an important component of the inner mitochondrial membrane where it constitutes about 20% of the total lipid composition. It is essential for the optimal function of numerous enzymes that are involved in mitochondrial energy metabolism (Wikipedia). Cardiolipin biosynthesis occurs mainly in the mitochondria, but there also exists an alternative synthesis route for CDP-diacylglycerol that takes place in the endoplasmic reticulum. This second route may supplement this pathway. All membrane-localized enzymes are coloured dark green in the image. First, dihydroxyacetone phosphate (or glycerone phosphate) from glycolysis is used by the cytosolic enzyme glycerol-3-phosphate dehydrogenase [NAD(+)] to synthesize sn-glycerol 3-phosphate. Second, the mitochondrial outer membrane enzyme glycerol-3-phosphate acyltransferase esterifies an acyl-group to the sn-1 position of sn-glycerol 3-phosphate to form 1-acyl-sn-glycerol 3-phosphate (lysophosphatidic acid or LPA). Third, the enzyme 1-acyl-sn-glycerol-3-phosphate acyltransferase converts LPA into phosphatidic acid (PA or 1,2-diacyl-sn-glycerol 3-phosphate) by esterifying an acyl-group to the sn-2 position of the glycerol backbone. PA is then transferred to the inner mitochondrial membrane to continue cardiolipin synthesis. Fourth, magnesium-dependent phosphatidate cytidylyltransferase catalyzes the conversion of PA into CDP-diacylglycerol. Fifth, CDP-diacylglycerol--glycerol-3-phosphate 3-phosphatidyltransferase synthesizes phosphatidylglycerophosphate (PGP). Sixth, phosphatidylglycerophosphatase and protein-tyrosine phosphatase dephosphorylates PGP to form phosphatidylglycerol (PG). Last, cardiolipin synthase catalyzes the synthesis of cardiolipin by transferring a phosphatidyl group from a second CDP-diacylglycerol to PG. It requires a divalent metal cation cofactor.

References:
PMID 16678169, PMID 21173190, PMID 22409430, PMID 16460752, PMID 24549054, PMID 7772607, PMID 14702039, PMID 17974005